AGORA2 Escherichia coli O55 H7 str USDA 5905: Unassigned
Organism: Escherichia coli O55 H7 str USDA 5905
5 reactions and 3 genes.

1. Propanoate:CoA ligase (AMP-forming) irreversible (r0318i)
   ATP + H+ + Propionate => Propinol adenylate + Diphosphate  (cytosol)
   Genes: L241_RS02490

2. Propinol Adenylate:Coa Ligase (AMP-Forming) Ec:6.2.1.17 Ec:6.2.1.1 (r0220)
   Propinol adenylate + CoA <=> AMP + H+ + Propanoyl-CoA  (cytosol)
   Genes: L241_RS02490

3. ATP:(R)-Glycerate 3-Phosphotransferase Ec:2.7.1.31 (r0339)
   ATP + D-glycerate => 3-Phospho-D-glycerate + ADP + H+  (cytosol)
   Genes: L241_RS19090

4. Isocitrate:NADP+ Oxidoreductase (Decarboxylating) Ec:1.1.1.42 (r0422)
   Isocitrate + NADP+ <=> oxalatosuccinate(3-) + H+ + NADPH  (cytosol)
   Genes: L241_RS05595

5. Oxalosuccinate:NADP+ Oxidoreductase (Decarboxylating) Ec:1.1.1.42 (r0082)
   oxalatosuccinate(3-) + H+ => 2-Oxoglutarate + CO2  (cytosol)
   Genes: L241_RS05595

Genes: L241_RS05595, L241_RS02490, L241_RS19090